# Fatty acid metabolism - Streptomyces albus
KEGG pathway sals01212
Organism: Streptomyces albus (Prokaryotes > Bacteria > Actinomycetota > Streptomyces)
The steps and any description are KEGG's general ones. This genome's genes are matched to them by orthology.
Class: Pathway map

beta-Oxidation (module M00087, complete in this genome)
Step 1: Palmitoyl-CoA => trans-Hexadec-2-enoyl-CoA. Palmitoyl-CoA + FAD <=> trans-Hexadec-2-enoyl-CoA + FADH2 (R01279, EC 1.3.8.7, 1.3.8.8). Catalysed by acyl-CoA dehydrogenase: SLNWT_0600, SLNWT_4686, SLNWT_5575, SLNWT_6936; long-chain-acyl-CoA dehydrogenase: SLNWT_0403, SLNWT_5002.
Step 2: trans-Hexadec-2-enoyl-CoA <=> (S)-3-Hydroxyhexadecanoyl-CoA. (S)-3-Hydroxyhexadecanoyl-CoA <=> trans-Hexadec-2-enoyl-CoA + H2O (R04738, EC 4.2.1.17). Catalysed by enoyl-CoA hydratase: SLNWT_1815, SLNWT_6769; 3-hydroxyacyl-CoA dehydrogenase / enoyl-CoA hydratase / 3-hydroxybutyryl-CoA epimerase: SLNWT_0400.
Step 3: (S)-3-Hydroxyhexadecanoyl-CoA <=> 3-Oxopalmitoyl-CoA. (S)-3-Hydroxyhexadecanoyl-CoA + NAD+ <=> 3-Oxopalmitoyl-CoA + NADH + H+ (R04737, EC 1.1.1.35). Catalysed by 3-hydroxyacyl-CoA dehydrogenase / enoyl-CoA hydratase / 3-hydroxybutyryl-CoA epimerase: SLNWT_0400.
Step 4: 3-Oxopalmitoyl-CoA <=> Tetradecanoyl-CoA + Acetyl-CoA. Tetradecanoyl-CoA + Acetyl-CoA <=> CoA + 3-Oxopalmitoyl-CoA (R03991, EC 2.3.1.16). Catalysed by acetyl-CoA acyltransferase: SLNWT_0055, SLNWT_0812, SLNWT_6938.
Step 5: Tetradecanoyl-CoA => trans-Tetradec-2-enoyl-CoA. Tetradecanoyl-CoA + FAD <=> trans-Tetradec-2-enoyl-CoA + FADH2 (R03990, EC 1.3.8.7, 1.3.8.8). Catalysed by acyl-CoA dehydrogenase: SLNWT_0600, SLNWT_4686, SLNWT_5575, SLNWT_6936; long-chain-acyl-CoA dehydrogenase: SLNWT_0403, SLNWT_5002.
Step 6: trans-Tetradec-2-enoyl-CoA <=> (S)-3-Hydroxytetradecanoyl-CoA. (S)-3-Hydroxytetradecanoyl-CoA <=> trans-Tetradec-2-enoyl-CoA + H2O (R04740, EC 4.2.1.17). Catalysed by enoyl-CoA hydratase: SLNWT_1815, SLNWT_6769; 3-hydroxyacyl-CoA dehydrogenase / enoyl-CoA hydratase / 3-hydroxybutyryl-CoA epimerase: SLNWT_0400.
Step 7: (S)-3-Hydroxytetradecanoyl-CoA <=> 3-Oxotetradecanoyl-CoA. (S)-3-Hydroxytetradecanoyl-CoA + NAD+ <=> 3-Oxotetradecanoyl-CoA + NADH (R04739, EC 1.1.1.35). Catalysed by 3-hydroxyacyl-CoA dehydrogenase / enoyl-CoA hydratase / 3-hydroxybutyryl-CoA epimerase: SLNWT_0400.
Step 8: 3-Oxotetradecanoyl-CoA <=> Lauroyl-CoA + Acetyl-CoA. Lauroyl-CoA + Acetyl-CoA <=> CoA + 3-Oxotetradecanoyl-CoA (R03858, EC 2.3.1.16). Catalysed by acetyl-CoA acyltransferase: SLNWT_0055, SLNWT_0812, SLNWT_6938.
Step 9: Lauroyl-CoA => 2-trans-Dodecenoyl-CoA. Lauroyl-CoA + FAD <=> 2-trans-Dodecenoyl-CoA + FADH2 (R03857, EC 1.3.8.7, 1.3.8.8). Catalysed by acyl-CoA dehydrogenase: SLNWT_0600, SLNWT_4686, SLNWT_5575, SLNWT_6936; long-chain-acyl-CoA dehydrogenase: SLNWT_0403, SLNWT_5002.
Step 10: 2-trans-Dodecenoyl-CoA <=> (S)-3-Hydroxydodecanoyl-CoA. (S)-3-Hydroxydodecanoyl-CoA <=> 2-trans-Dodecenoyl-CoA + H2O (R04170, EC 4.2.1.17). Catalysed by enoyl-CoA hydratase: SLNWT_1815, SLNWT_6769; 3-hydroxyacyl-CoA dehydrogenase / enoyl-CoA hydratase / 3-hydroxybutyryl-CoA epimerase: SLNWT_0400.
Step 11: (S)-3-Hydroxydodecanoyl-CoA <=> 3-Oxododecanoyl-CoA. (S)-3-Hydroxydodecanoyl-CoA + NAD+ <=> 3-Oxododecanoyl-CoA + NADH + H+ (R04741, EC 1.1.1.35). Catalysed by 3-hydroxyacyl-CoA dehydrogenase / enoyl-CoA hydratase / 3-hydroxybutyryl-CoA epimerase: SLNWT_0400.
Step 12: 3-Oxododecanoyl-CoA <=> Decanoyl-CoA + Acetyl-CoA. Decanoyl-CoA + Acetyl-CoA <=> CoA + 3-Oxododecanoyl-CoA (R04742, EC 2.3.1.16). Catalysed by acetyl-CoA acyltransferase: SLNWT_0055, SLNWT_0812, SLNWT_6938.
Step 13: Decanoyl-CoA => trans-Dec-2-enoyl-CoA. Decanoyl-CoA + FAD <=> trans-Dec-2-enoyl-CoA + FADH2 (R04754, EC 1.3.8.7, 1.3.8.8). Catalysed by acyl-CoA dehydrogenase: SLNWT_0600, SLNWT_4686, SLNWT_5575, SLNWT_6936; long-chain-acyl-CoA dehydrogenase: SLNWT_0403, SLNWT_5002.
Step 14: trans-Dec-2-enoyl-CoA <=> (S)-Hydroxydecanoyl-CoA. (S)-Hydroxydecanoyl-CoA <=> trans-Dec-2-enoyl-CoA + H2O (R04744, EC 4.2.1.17). Catalysed by enoyl-CoA hydratase: SLNWT_1815, SLNWT_6769; 3-hydroxyacyl-CoA dehydrogenase / enoyl-CoA hydratase / 3-hydroxybutyryl-CoA epimerase: SLNWT_0400.
Step 15: (S)-Hydroxydecanoyl-CoA <=> 3-Oxodecanoyl-CoA. Reaction R04743. No gene is listed for this step.
Step 16: 3-Oxodecanoyl-CoA <=> Octanoyl-CoA + Acetyl-CoA. Octanoyl-CoA + Acetyl-CoA <=> CoA + 3-Oxodecanoyl-CoA (R03778, EC 2.3.1.16). Catalysed by acetyl-CoA acyltransferase: SLNWT_0055, SLNWT_0812, SLNWT_6938.
Step 17: Octanoyl-CoA => trans-Oct-2-enoyl-CoA. Octanoyl-CoA + FAD <=> trans-Oct-2-enoyl-CoA + FADH2 (R03777, EC 1.3.8.7, 1.3.8.8). Catalysed by acyl-CoA dehydrogenase: SLNWT_0600, SLNWT_4686, SLNWT_5575, SLNWT_6936; long-chain-acyl-CoA dehydrogenase: SLNWT_0403, SLNWT_5002.
Step 18: trans-Oct-2-enoyl-CoA <=> (S)-3-Hydroxyoctanoyl-CoA. (S)-3-Hydroxyoctanoyl-CoA <=> trans-Oct-2-enoyl-CoA + H2O (R04746, EC 4.2.1.17). Catalysed by enoyl-CoA hydratase: SLNWT_1815, SLNWT_6769; 3-hydroxyacyl-CoA dehydrogenase / enoyl-CoA hydratase / 3-hydroxybutyryl-CoA epimerase: SLNWT_0400.
Step 19: (S)-3-Hydroxyoctanoyl-CoA <=> 3-Oxooctanoyl-CoA. (S)-3-Hydroxyoctanoyl-CoA + NAD+ <=> 3-Oxooctanoyl-CoA + NADH + H+ (R04745, EC 1.1.1.35). Catalysed by 3-hydroxyacyl-CoA dehydrogenase / enoyl-CoA hydratase / 3-hydroxybutyryl-CoA epimerase: SLNWT_0400.
Step 20: 3-Oxooctanoyl-CoA <=> Hexanoyl-CoA + Acetyl-CoA. Hexanoyl-CoA + Acetyl-CoA <=> CoA + 3-Oxooctanoyl-CoA (R04747, EC 2.3.1.16). Catalysed by acetyl-CoA acyltransferase: SLNWT_0055, SLNWT_0812, SLNWT_6938.
Step 21: Hexanoyl-CoA => trans-Hex-2-enoyl-CoA. Hexanoyl-CoA + FAD <=> trans-Hex-2-enoyl-CoA + FADH2 (R04751, EC 1.3.8.7, 1.3.8.8). Catalysed by acyl-CoA dehydrogenase: SLNWT_0600, SLNWT_4686, SLNWT_5575, SLNWT_6936; long-chain-acyl-CoA dehydrogenase: SLNWT_0403, SLNWT_5002.
Step 22: trans-Hex-2-enoyl-CoA <=> (S)-Hydroxyhexanoyl-CoA. (S)-Hydroxyhexanoyl-CoA <=> trans-Hex-2-enoyl-CoA + H2O (R04749, EC 4.2.1.17). Catalysed by enoyl-CoA hydratase: SLNWT_1815, SLNWT_6769; 3-hydroxyacyl-CoA dehydrogenase / enoyl-CoA hydratase / 3-hydroxybutyryl-CoA epimerase: SLNWT_0400.
Step 23: (S)-Hydroxyhexanoyl-CoA <=> 3-Oxohexanoyl-CoA. (S)-Hydroxyhexanoyl-CoA + NAD+ <=> 3-Oxohexanoyl-CoA + NADH + H+ (R04748, EC 1.1.1.35). Catalysed by 3-hydroxyacyl-CoA dehydrogenase / enoyl-CoA hydratase / 3-hydroxybutyryl-CoA epimerase: SLNWT_0400.
Step 24: 3-Oxohexanoyl-CoA <=> Butanoyl-CoA + Acetyl-CoA. Acetyl-CoA + Butanoyl-CoA <=> CoA + 3-Oxohexanoyl-CoA (R01177, EC 2.3.1.16, 2.3.1.9). Catalysed by acetyl-CoA C-acetyltransferase: SLNWT_0055, SLNWT_0069, SLNWT_0071, SLNWT_0402, SLNWT_1887, SLNWT_2623, SLNWT_2728, SLNWT_6926; acetyl-CoA acyltransferase: SLNWT_0055, SLNWT_0812, SLNWT_6938.
Step 25: Butanoyl-CoA <=> Crotonoyl-CoA. Butanoyl-CoA + FAD <=> FADH2 + Crotonoyl-CoA (R01175, EC 1.3.8.7). Catalysed by acyl-CoA dehydrogenase: SLNWT_0600, SLNWT_4686, SLNWT_5575, SLNWT_6936.
Step 26: Crotonoyl-CoA <=> (S)-3-Hydroxybutanoyl-CoA. (S)-3-Hydroxybutanoyl-CoA <=> Crotonoyl-CoA + H2O (R03026, EC 4.2.1.17). Catalysed by enoyl-CoA hydratase: SLNWT_1815, SLNWT_6769; 3-hydroxyacyl-CoA dehydrogenase / enoyl-CoA hydratase / 3-hydroxybutyryl-CoA epimerase: SLNWT_0400.
Step 27: (S)-3-Hydroxybutanoyl-CoA <=> Acetoacetyl-CoA. (S)-3-Hydroxybutanoyl-CoA + NAD+ <=> Acetoacetyl-CoA + NADH + H+ (R01975, EC 1.1.1.35). Catalysed by 3-hydroxyacyl-CoA dehydrogenase / enoyl-CoA hydratase / 3-hydroxybutyryl-CoA epimerase: SLNWT_0400.
Step 28: Acetoacetyl-CoA <=> Acetyl-CoA. 2 Acetyl-CoA <=> CoA + Acetoacetyl-CoA (R00238, EC 2.3.1.16, 2.3.1.9). Catalysed by acetyl-CoA C-acetyltransferase: SLNWT_0055, SLNWT_0069, SLNWT_0071, SLNWT_0402, SLNWT_1887, SLNWT_2623, SLNWT_2728, SLNWT_6926; acetyl-CoA acyltransferase: SLNWT_0055, SLNWT_0812, SLNWT_6938.

Fatty acid biosynthesis, initiation (module M00082, partly present)
Step 1: Acetyl-CoA => Malonyl-CoA. ATP + Acetyl-CoA + HCO3- <=> ADP + Orthophosphate + Malonyl-CoA (R00742, EC 6.4.1.2). Catalysed by acetyl-CoA/propionyl-CoA/long-chain acyl-CoA carboxylase, biotin carboxylase, biotin carboxyl carrier protein: SLNWT_4844.
Step 2: Malonyl-CoA => Malonyl-[acyl-carrier protein]. Malonyl-CoA + Acyl-carrier protein <=> CoA + Malonyl-[acyl-carrier protein] (R01626, EC 2.3.1.39). Catalysed by [acyl-carrier-protein] S-malonyltransferase: SLNWT_5444.
Step 3: From the substrate of step 1: Acetyl-CoA => Acetyl-[acyl-carrier protein]. Reaction R01624. No gene is listed for this step.
Step 4: Acetyl-[acyl-carrier protein] + Malonyl-[acyl-carrier protein] => Acetoacetyl-[acp]. Acetyl-[acyl-carrier protein] + Malonyl-[acyl-carrier protein] <=> Acetoacetyl-[acp] + CO2 + Acyl-carrier protein (R04355, EC 2.3.1.179). Catalysed by 3-oxoacyl-[acyl-carrier-protein] synthase II: SLNWT_0911, SLNWT_3328, SLNWT_4684, SLNWT_4916, SLNWT_5441, SLNWT_5677, SLNWT_5679, SLNWT_6967.
Alternative to steps 3-4: Acetyl-CoA + Malonyl-[acyl-carrier protein] => Acetoacetyl-[acp]. Acetyl-CoA + Malonyl-[acyl-carrier protein] <=> Acetoacetyl-[acp] + CoA + CO2 (R10707, EC 2.3.1.180). Catalysed by 3-oxoacyl-[acyl-carrier-protein] synthase III: SLNWT_0424, SLNWT_2774, SLNWT_4678, SLNWT_4682, SLNWT_5443, SLNWT_5584, SLNWT_6997.

Further reactions
Acetoacetyl-[acp] => (3R)-3-Hydroxybutanoyl-[acyl-carrier protein]. (3R)-3-Hydroxybutanoyl-[acyl-carrier protein] + NADP+ <=> Acetoacetyl-[acp] + NADPH + H+ (R04533, EC 1.1.1.100). Catalysed by 3-oxoacyl-[acyl-carrier protein] reductase: SLNWT_0061, SLNWT_0570, SLNWT_0860, SLNWT_0927, SLNWT_2730, SLNWT_3289, SLNWT_3326, SLNWT_3524, SLNWT_4918, SLNWT_4946, SLNWT_5012, SLNWT_6041, SLNWT_6062, SLNWT_6586, SLNWT_6937, SLNWT_7096.
Butyryl-[acp] + Malonyl-[acyl-carrier protein] => 3-Oxohexanoyl-[acp]. Butyryl-[acp] + Malonyl-[acyl-carrier protein] <=> 3-Oxohexanoyl-[acp] + CO2 + Acyl-carrier protein (R04952, EC 2.3.1.179). Catalysed by 3-oxoacyl-[acyl-carrier-protein] synthase II: SLNWT_0911, SLNWT_3328, SLNWT_4684, SLNWT_4916, SLNWT_5441, SLNWT_5677, SLNWT_5679, SLNWT_6967.
3-Oxohexanoyl-[acp] => (3R)-3-Hydroxyhexanoyl-[acyl-carrier protein]. (3R)-3-Hydroxyhexanoyl-[acyl-carrier protein] + NADP+ <=> 3-Oxohexanoyl-[acp] + NADPH + H+ (R04953, EC 1.1.1.100). Catalysed by 3-oxoacyl-[acyl-carrier protein] reductase: SLNWT_0061, SLNWT_0570, SLNWT_0860, SLNWT_0927, SLNWT_2730, SLNWT_3289, SLNWT_3326, SLNWT_3524, SLNWT_4918, SLNWT_4946, SLNWT_5012, SLNWT_6041, SLNWT_6062, SLNWT_6586, SLNWT_6937, SLNWT_7096.
Hexanoyl-[acp] + Malonyl-[acyl-carrier protein] => 3-Oxooctanoyl-[acp]. Hexanoyl-[acp] + Malonyl-[acyl-carrier protein] <=> 3-Oxooctanoyl-[acp] + CO2 + Acyl-carrier protein (R04957, EC 2.3.1.179). Catalysed by 3-oxoacyl-[acyl-carrier-protein] synthase II: SLNWT_0911, SLNWT_3328, SLNWT_4684, SLNWT_4916, SLNWT_5441, SLNWT_5677, SLNWT_5679, SLNWT_6967.
3-Oxooctanoyl-[acp] => (3R)-3-Hydroxyoctanoyl-[acyl-carrier protein]. (3R)-3-Hydroxyoctanoyl-[acyl-carrier protein] + NADP+ <=> 3-Oxooctanoyl-[acp] + NADPH + H+ (R04536, EC 1.1.1.100). Catalysed by 3-oxoacyl-[acyl-carrier protein] reductase: SLNWT_0061, SLNWT_0570, SLNWT_0860, SLNWT_0927, SLNWT_2730, SLNWT_3289, SLNWT_3326, SLNWT_3524, SLNWT_4918, SLNWT_4946, SLNWT_5012, SLNWT_6041, SLNWT_6062, SLNWT_6586, SLNWT_6937, SLNWT_7096.
Octanoyl-[acp] + Malonyl-[acyl-carrier protein] => 3-Oxodecanoyl-[acp]. Octanoyl-[acp] + Malonyl-[acyl-carrier protein] <=> 3-Oxodecanoyl-[acp] + CO2 + Acyl-carrier protein (R04960, EC 2.3.1.179). Catalysed by 3-oxoacyl-[acyl-carrier-protein] synthase II: SLNWT_0911, SLNWT_3328, SLNWT_4684, SLNWT_4916, SLNWT_5441, SLNWT_5677, SLNWT_5679, SLNWT_6967.
3-Oxodecanoyl-[acp] => (3R)-3-Hydroxydecanoyl-[acyl-carrier protein]. (3R)-3-Hydroxydecanoyl-[acyl-carrier protein] + NADP+ <=> 3-Oxodecanoyl-[acp] + NADPH (R04534, EC 1.1.1.100). Catalysed by 3-oxoacyl-[acyl-carrier protein] reductase: SLNWT_0061, SLNWT_0570, SLNWT_0860, SLNWT_0927, SLNWT_2730, SLNWT_3289, SLNWT_3326, SLNWT_3524, SLNWT_4918, SLNWT_4946, SLNWT_5012, SLNWT_6041, SLNWT_6062, SLNWT_6586, SLNWT_6937, SLNWT_7096.
Decanoyl-[acp] + Malonyl-[acyl-carrier protein] => 3-Oxododecanoyl-[acp]. Decanoyl-[acp] + Malonyl-[acyl-carrier protein] <=> 3-Oxododecanoyl-[acp] + CO2 + Acyl-carrier protein (R04963, EC 2.3.1.179). Catalysed by 3-oxoacyl-[acyl-carrier-protein] synthase II: SLNWT_0911, SLNWT_3328, SLNWT_4684, SLNWT_4916, SLNWT_5441, SLNWT_5677, SLNWT_5679, SLNWT_6967.
3-Oxododecanoyl-[acp] => (3R)-3-Hydroxydodecanoyl-[acyl-carrier protein]. (3R)-3-Hydroxydodecanoyl-[acyl-carrier protein] + NADP+ <=> 3-Oxododecanoyl-[acp] + NADPH + H+ (R04964, EC 1.1.1.100). Catalysed by 3-oxoacyl-[acyl-carrier protein] reductase: SLNWT_0061, SLNWT_0570, SLNWT_0860, SLNWT_0927, SLNWT_2730, SLNWT_3289, SLNWT_3326, SLNWT_3524, SLNWT_4918, SLNWT_4946, SLNWT_5012, SLNWT_6041, SLNWT_6062, SLNWT_6586, SLNWT_6937, SLNWT_7096.
Dodecanoyl-[acyl-carrier protein] + Malonyl-[acyl-carrier protein] => 3-Oxotetradecanoyl-[acp]. Dodecanoyl-[acyl-carrier protein] + Malonyl-[acyl-carrier protein] <=> 3-Oxotetradecanoyl-[acp] + CO2 + Acyl-carrier protein (R04726, EC 2.3.1.179). Catalysed by 3-oxoacyl-[acyl-carrier-protein] synthase II: SLNWT_0911, SLNWT_3328, SLNWT_4684, SLNWT_4916, SLNWT_5441, SLNWT_5677, SLNWT_5679, SLNWT_6967.
3-Oxotetradecanoyl-[acp] => (3R)-3-Hydroxytetradecanoyl-[acyl-carrier protein]. (3R)-3-Hydroxytetradecanoyl-[acyl-carrier protein] + NADP+ <=> 3-Oxotetradecanoyl-[acp] + NADPH + H+ (R04566, EC 1.1.1.100). Catalysed by 3-oxoacyl-[acyl-carrier protein] reductase: SLNWT_0061, SLNWT_0570, SLNWT_0860, SLNWT_0927, SLNWT_2730, SLNWT_3289, SLNWT_3326, SLNWT_3524, SLNWT_4918, SLNWT_4946, SLNWT_5012, SLNWT_6041, SLNWT_6062, SLNWT_6586, SLNWT_6937, SLNWT_7096.
Tetradecanoyl-[acp] + Malonyl-[acyl-carrier protein] => 3-Oxohexadecanoyl-[acp]. Tetradecanoyl-[acp] + Malonyl-[acyl-carrier protein] <=> 3-Oxohexadecanoyl-[acp] + CO2 + Acyl-carrier protein (R04968, EC 2.3.1.179). Catalysed by 3-oxoacyl-[acyl-carrier-protein] synthase II: SLNWT_0911, SLNWT_3328, SLNWT_4684, SLNWT_4916, SLNWT_5441, SLNWT_5677, SLNWT_5679, SLNWT_6967.
3-Oxohexadecanoyl-[acp] => (3R)-3-Hydroxypalmitoyl-[acyl-carrier protein]. (3R)-3-Hydroxypalmitoyl-[acyl-carrier protein] + NADP+ <=> 3-Oxohexadecanoyl-[acp] + NADPH + H+ (R04543, EC 1.1.1.100). Catalysed by 3-oxoacyl-[acyl-carrier protein] reductase: SLNWT_0061, SLNWT_0570, SLNWT_0860, SLNWT_0927, SLNWT_2730, SLNWT_3289, SLNWT_3326, SLNWT_3524, SLNWT_4918, SLNWT_4946, SLNWT_5012, SLNWT_6041, SLNWT_6062, SLNWT_6586, SLNWT_6937, SLNWT_7096.
Hexadecanoic acid => Palmitoyl-CoA. ATP + Hexadecanoic acid + CoA <=> AMP + Palmitoyl-CoA + Diphosphate (R01280, EC 6.2.1.3). Catalysed by long-chain-fatty-acid---CoA ligase: SLNWT_0430, SLNWT_0598, SLNWT_2729, SLNWT_5058, SLNWT_5316, SLNWT_5749, SLNWT_6199.
Hexadecanoyl-[acp] => 3-Oxostearoyl-[acp]. Hexadecanoyl-[acp] + Malonyl-[acyl-carrier protein] <=> 3-Oxostearoyl-[acp] + Acyl-carrier protein + CO2 (R07762, EC 2.3.1.179). Catalysed by 3-oxoacyl-[acyl-carrier-protein] synthase II: SLNWT_0911, SLNWT_3328, SLNWT_4684, SLNWT_4916, SLNWT_5441, SLNWT_5677, SLNWT_5679, SLNWT_6967.
3-Oxostearoyl-[acp] => (3R)-3-Hydroxyoctadecanoyl-[acyl-carrier protein]. 3-Oxostearoyl-[acp] + NADPH + H+ <=> (3R)-3-Hydroxyoctadecanoyl-[acyl-carrier protein] + NADP+ (R07763, EC 1.1.1.100). Catalysed by 3-oxoacyl-[acyl-carrier protein] reductase: SLNWT_0061, SLNWT_0570, SLNWT_0860, SLNWT_0927, SLNWT_2730, SLNWT_3289, SLNWT_3326, SLNWT_3524, SLNWT_4918, SLNWT_4946, SLNWT_5012, SLNWT_6041, SLNWT_6062, SLNWT_6586, SLNWT_6937, SLNWT_7096.
Links Octadecanoyl-[acyl-carrier protein] and Oleoyl-[acyl-carrier protein]. Octadecanoyl-[acyl-carrier protein] + 2 Reduced ferredoxin + Oxygen + 2 H+ <=> Oleoyl-[acyl-carrier protein] + 2 Oxidized ferredoxin + 2 H2O (R03370, EC 1.14.19.2). Catalysed by acyl-[acyl-carrier protein] desaturase: SLNWT_0409.
Links Stearoyl-CoA and Oleoyl-CoA. Stearoyl-CoA + 2 Ferrocytochrome b5 + Oxygen + 2 H+ <=> Oleoyl-CoA + 2 Ferricytochrome b5 + 2 H2O (R02222, EC 1.14.19.1). Catalysed by stearoyl-CoA desaturase (Delta-9 desaturase): SLNWT_4461.

Modules complete in this genome
beta-Oxidation, acyl-CoA synthesis (M00086)
beta-Oxidation (M00087)

Related pathways
Citrate cycle (TCA cycle)
